Carnitine shuttle (mitochondrial) in Homo sapiens
Subsystem of blankName (saracardoso/Metabolic_Models), a genome-scale metabolic model of Homo sapiens. It holds 112 reactions and 8 genes.

- CoA + O-butanoylcarnitine -> butyryl-CoA + L-carnitine in the mitochondria. MAR00161 (EC 2.3.1.7), encoded by CRAT or CPT2. PMID 12133002, 4475632, 5810070. Closed in the default model.
- L-carnitine [mitochondria] + L-octanoylcarnitine [cytosol] -> L-carnitine [cytosol] + L-octanoylcarnitine [mitochondria]. MAR00162, encoded by SLC25A20. PMID 14598172, 18406340, 6361812, 8132483, 1735445, 1988962, 2351134, 2355017, 7892212. Closed in the default model.
- L-carnitine [cytosol] + O-butanoylcarnitine [mitochondria] -> L-carnitine [mitochondria] + O-butanoylcarnitine [cytosol]. MAR00160, encoded by SLC25A20. PMID 14598172, 18406340, 6361812, 8132483, 1735445, 1988962, 2351134, 2355017, 7892212. Closed in the default model.
- L-carnitine [mitochondria] + O-acetylcarnitine [cytosol] -> L-carnitine [cytosol] + O-acetylcarnitine [mitochondria]. MAR02592, encoded by SLC25A20 or SLC25A29. PMID 14598172, 18406340, 6361812, 8132483, 1735445, 1988962, 2351134, 2355017, 7892212. MetaNetX MNXR96898. Closed in the default model.
- L-carnitine [cytosol] + O-propanoylcarnitine [mitochondria] <-> L-carnitine [mitochondria] + O-propanoylcarnitine [cytosol]. MAR02596, encoded by SLC25A20 or SLC25A29. PMID 14598172, 18406340, 6361812, 8132483, 1735445, 1988962, 2351134, 2355017, 7892212.
- CoA + O-acetylcarnitine <-> acetyl-CoA + L-carnitine in the mitochondria. MAR02593 (EC 2.3.1.7), encoded by CRAT or CPT2. PMID 14598172, 2351134, 6361812, 8132483. KEGG R02396; MetaNetX MNXR96926.
- CoA + O-propanoylcarnitine <-> L-carnitine + propanoyl-CoA in the mitochondria. MAR02598 (EC 2.3.1.7), encoded by CRAT or CPT2. PMID 12133002, 4475632, 5810070. MetaNetX MNXR96409.
- L-carnitine [mitochondria] + malonyl-carnitin [cytosol] -> L-carnitine [cytosol] + malonyl-carnitin [mitochondria]. MAR02600, encoded by SLC22A9 or SLC22A1 or SLC25A20 or SLC25A29 or SLC22A4. PMID 14598172, 18406340, 6361812, 8132483, 1735445, 1988962, 2351134, 2355017, 7892212. Closed in the default model.
- dodecanoylcarnitine [mitochondria] + L-carnitine [cytosol] <-> dodecanoylcarnitine [cytosol] + L-carnitine [mitochondria]. MAR02603, encoded by SLC22A9 or SLC22A1 or SLC25A20 or SLC25A29 or SLC22A4.
- CoA + dodecanoylcarnitine <-> lauroyl-CoA + L-carnitine in the mitochondria. MAR02604 (EC 2.3.1.7), encoded by CRAT or CPT2.
- (9E)-tetradecenoyl-CoA + L-carnitine -> CoA + tetradecenoylcarnitine(5) in the mitochondria. MAR02613 (EC 2.3.1.7), encoded by CRAT or CPT2. Closed in the default model.
- L-carnitine [cytosol] + tetradecenoylcarnitine(5) [mitochondria] -> L-carnitine [mitochondria] + tetradecenoylcarnitine(5) [cytosol]. MAR02612, encoded by SLC22A9 or SLC22A1 or SLC25A20 or SLC25A29 or SLC22A4. Closed in the default model.
- (7Z)-tetradecenoyl-CoA + L-carnitine -> CoA + tetradecenoylcarnitine(7) in the mitochondria. MAR02618 (EC 2.3.1.7), encoded by CRAT or CPT2. Closed in the default model.
- L-carnitine [cytosol] + tetradecenoylcarnitine(7) [mitochondria] -> L-carnitine [mitochondria] + tetradecenoylcarnitine(7) [cytosol]. MAR02616, encoded by SLC22A9 or SLC22A1 or SLC25A20 or SLC25A29 or SLC22A4. Closed in the default model.
- 5-tetradecenoyl-CoA + L-carnitine -> CoA + tetradecenoylcarnitine(9) in the mitochondria. MAR02622 (EC 2.3.1.7), encoded by CRAT or CPT2. Closed in the default model.
- L-carnitine [cytosol] + tetradecenoylcarnitine(9) [mitochondria] -> L-carnitine [mitochondria] + tetradecenoylcarnitine(9) [cytosol]. MAR02621, encoded by SLC22A9 or SLC22A1 or SLC25A20 or SLC25A29 or SLC22A4. Closed in the default model.
- 7-hexadecenoyl-CoA + L-carnitine -> CoA + hexadecenoylcarnitine(9) in the mitochondria. MAR02635 (EC 2.3.1.7), encoded by CRAT or CPT2. Closed in the default model.
- hexadecenoylcarnitine(9) [mitochondria] + L-carnitine [cytosol] -> hexadecenoylcarnitine(9) [cytosol] + L-carnitine [mitochondria]. MAR02634, encoded by SLC22A9 or SLC22A1 or SLC25A20 or SLC25A29 or SLC22A4. Closed in the default model.
- CoA + heptadecanoylcarnitine <-> heptadecanoyl-CoA + L-carnitine in the mitochondria. MAR02646 (EC 2.3.1.7), encoded by CRAT or CPT2.
- (10Z)-heptadecenoyl-CoA + L-carnitine -> CoA + heptadecenoylcarnitine(7) in the mitochondria. MAR02650 (EC 2.3.1.7), encoded by CRAT or CPT2. Closed in the default model.
- heptadecenoylcarnitine(7) [mitochondria] + L-carnitine [cytosol] -> heptadecenoylcarnitine(7) [cytosol] + L-carnitine [mitochondria]. MAR02649, encoded by SLC22A9 or SLC22A1 or SLC25A20 or SLC25A29 or SLC22A4. Closed in the default model.
- 9-heptadecenoyl-CoA + L-carnitine -> CoA + heptadecenoylcarnitine(8) in the mitochondria. MAR02653 (EC 2.3.1.7), encoded by CRAT or CPT2. Closed in the default model.
- heptadecenoylcarnitine(8) [mitochondria] + L-carnitine [cytosol] -> heptadecenoylcarnitine(8) [cytosol] + L-carnitine [mitochondria]. MAR02652, encoded by SLC22A9 or SLC22A1 or SLC25A20 or SLC25A29 or SLC22A4. Closed in the default model.
- (13Z)-octadecenoyl-CoA + L-carnitine -> CoA + octadecenoylcarnitine(5) in the mitochondria. MAR02659 (EC 2.3.1.7), encoded by CRAT or CPT2. Closed in the default model.
- L-carnitine [cytosol] + octadecenoylcarnitine(5) [mitochondria] -> L-carnitine [mitochondria] + octadecenoylcarnitine(5) [cytosol]. MAR02658, encoded by SLC22A9 or SLC22A1 or SLC25A20 or SLC25A29 or SLC22A4. Closed in the default model.
- (9E)-octadecenoylcarnitine [cytosol] + L-carnitine [mitochondria] -> (9E)-octadecenoylcarnitine [mitochondria] + L-carnitine [cytosol]. MAR02667, encoded by SLC22A9 or SLC22A1 or SLC25A20 or SLC25A29 or SLC22A4. Closed in the default model.
- L-carnitine [cytosol] + tridecanoylcarnitine [mitochondria] -> L-carnitine [mitochondria] + tridecanoylcarnitine [cytosol]. MAR02606, encoded by SLC22A9 or SLC22A1 or SLC25A20 or SLC25A29 or SLC22A4. Closed in the default model.
- (9E)-octadecenoyl-CoA + L-carnitine -> (9E)-octadecenoylcarnitine + CoA in the mitochondria. MAR02668 (EC 2.3.1.7), encoded by CRAT or CPT2. Closed in the default model.
- (7Z)-octadecenoyl-CoA + L-carnitine -> CoA + octadecenoylcarnitine(11) in the mitochondria. MAR02671 (EC 2.3.1.7), encoded by CRAT or CPT2. Closed in the default model.
- L-carnitine [cytosol] + octadecenoylcarnitine(11) [mitochondria] -> L-carnitine [mitochondria] + octadecenoylcarnitine(11) [cytosol]. MAR02670, encoded by SLC22A9 or SLC22A1 or SLC25A20 or SLC25A29 or SLC22A4. Closed in the default model.
- (6Z,9Z)-octadecadienoylcarnitine [cytosol] + L-carnitine [mitochondria] -> (6Z,9Z)-octadecadienoylcarnitine [mitochondria] + L-carnitine [cytosol]. MAR02673, encoded by SLC22A9 or SLC22A1 or SLC25A20 or SLC25A29 or SLC22A4. Closed in the default model.
- (6Z,9Z)-octadecadienoyl-CoA + L-carnitine <-> (6Z,9Z)-octadecadienoylcarnitine + CoA in the mitochondria. MAR02674 (EC 2.3.1.7), encoded by CRAT or CPT2.
- L-carnitine [cytosol] + tetradecanoylcarnitine [mitochondria] -> L-carnitine [mitochondria] + tetradecanoylcarnitine [cytosol]. MAR02609, encoded by SLC22A9 or SLC22A1 or SLC25A20 or SLC25A29 or SLC22A4. Closed in the default model.
- eicosenoylcarnitine(7) [mitochondria] + L-carnitine [cytosol] <-> eicosenoylcarnitine(7) [cytosol] + L-carnitine [mitochondria]. MAR02682, encoded by SLC22A9 or SLC22A1 or SLC25A20 or SLC25A29 or SLC22A4.
- (13Z)-eicosenoyl-CoA + L-carnitine <-> CoA + eicosenoylcarnitine(7) in the mitochondria. MAR02683 (EC 2.3.1.7), encoded by CRAT or CPT2.
- (11Z)-eicosenoyl-CoA + L-carnitine -> CoA + eicosenoylcarnitine(9) in the mitochondria. MAR02686 (EC 2.3.1.7), encoded by CRAT or CPT2. Closed in the default model.
- eicosenoylcarnitine(9) [mitochondria] + L-carnitine [cytosol] -> eicosenoylcarnitine(9) [cytosol] + L-carnitine [mitochondria]. MAR02685, encoded by SLC22A9 or SLC22A1 or SLC25A20 or SLC25A29 or SLC22A4. Closed in the default model.
- 9-eicosenoyl-CoA + L-carnitine -> CoA + eicosenoylcarnitine(11) in the mitochondria. MAR02689 (EC 2.3.1.7), encoded by CRAT or CPT2. Closed in the default model.
- eicosenoylcarnitine(11) [mitochondria] + L-carnitine [cytosol] -> eicosenoylcarnitine(11) [cytosol] + L-carnitine [mitochondria]. MAR02688, encoded by SLC22A9 or SLC22A1 or SLC25A20 or SLC25A29 or SLC22A4. Closed in the default model.
- (8Z,11Z)-eicosadienoylcarnitine [cytosol] + L-carnitine [mitochondria] -> (8Z,11Z)-eicosadienoylcarnitine [mitochondria] + L-carnitine [cytosol]. MAR02691, encoded by SLC22A9 or SLC22A1 or SLC25A20 or SLC25A29 or SLC22A4. Closed in the default model.
- L-carnitine [cytosol] + pentadecanoylcarnitine [mitochondria] -> L-carnitine [mitochondria] + pentadecanoylcarnitine [cytosol]. MAR02624, encoded by SLC22A9 or SLC22A1 or SLC25A20 or SLC25A29 or SLC22A4. Closed in the default model.
- (8Z,11Z)-eicosadienoyl-CoA + L-carnitine -> (8Z,11Z)-eicosadienoylcarnitine + CoA in the mitochondria. MAR02692 (EC 2.3.1.7), encoded by CRAT or CPT2. Closed in the default model.
- (5Z,8Z,11Z)-eicosatrienoylcarnitine [cytosol] + L-carnitine [mitochondria] -> (5Z,8Z,11Z)-eicosatrienoylcarnitine [mitochondria] + L-carnitine [cytosol]. MAR02695, encoded by SLC22A9 or SLC22A1 or SLC25A20 or SLC25A29 or SLC22A4. Closed in the default model.
- L-carnitine [cytosol] + L-palmitoylcarnitine [mitochondria] -> L-carnitine [mitochondria] + L-palmitoylcarnitine [cytosol]. MAR02629, encoded by SLC22A9 or SLC22A1 or SLC25A20 or SLC25A29 or SLC22A4. PMID 14598172, 18406340, 6361812, 8132483, 1735445, 1988962, 2351134, 2355017, 7892212, 9399886. Closed in the default model.
- (5Z,8Z,11Z)-eicosatrienoyl-CoA + L-carnitine -> (5Z,8Z,11Z)-eicosatrienoylcarnitine + CoA in the mitochondria. MAR02697 (EC 2.3.1.7), encoded by CRAT or CPT2. Closed in the default model.
- heneicosanoylcarnitine [mitochondria] + L-carnitine [cytosol] <-> heneicosanoylcarnitine [cytosol] + L-carnitine [mitochondria]. MAR02700, encoded by SLC22A9 or SLC22A1 or SLC25A20 or SLC25A29 or SLC22A4.
- CoA + heneicosanoylcarnitine <-> heneicosanoyl-CoA + L-carnitine in the mitochondria. MAR02701 (EC 2.3.1.7), encoded by CRAT or CPT2.
- docosanoylcarnitine [mitochondria] + L-carnitine [cytosol] <-> docosanoylcarnitine [cytosol] + L-carnitine [mitochondria]. MAR02703, encoded by SLC22A9 or SLC22A1 or SLC25A20 or SLC25A29 or SLC22A4.
- CoA + docosanoylcarnitine <-> docosanoyl-CoA + L-carnitine in the mitochondria. MAR02704 (EC 2.3.1.7), encoded by CRAT or CPT2.
- docosenoylcarnitine [mitochondria] + L-carnitine [cytosol] <-> docosenoylcarnitine [cytosol] + L-carnitine [mitochondria]. MAR02706, encoded by SLC22A9 or SLC22A1 or SLC25A20 or SLC25A29 or SLC22A4.
- (13Z)-docosenoyl-CoA + L-carnitine <-> CoA + docosenoylcarnitine in the mitochondria. MAR02707 (EC 2.3.1.7), encoded by CRAT or CPT2.
- (11Z)-docosenoyl-CoA + L-carnitine -> CoA + docosenoylcarnitine(11) in the mitochondria. MAR02710 (EC 2.3.1.7), encoded by CRAT or CPT2. Closed in the default model.
- docosenoylcarnitine(11) [mitochondria] + L-carnitine [cytosol] -> docosenoylcarnitine(11) [cytosol] + L-carnitine [mitochondria]. MAR02709, encoded by SLC22A9 or SLC22A1 or SLC25A20 or SLC25A29 or SLC22A4. Closed in the default model.
- (6Z,9Z,12Z,15Z)-octadecatetraenoylcarnitine [cytosol] + L-carnitine [mitochondria] -> (6Z,9Z,12Z,15Z)-octadecatetraenoylcarnitine [mitochondria] + L-carnitine [cytosol]. MAR02715, encoded by SLC22A9 or SLC22A1 or SLC25A20 or SLC25A29 or SLC22A4. Closed in the default model.
- (6Z,9Z,12Z,15Z)-octadecatetraenoyl-CoA + L-carnitine <-> (6Z,9Z,12Z,15Z)-octadecatetraenoylcarnitine + CoA in the mitochondria. MAR02716 (EC 2.3.1.7), encoded by CRAT or CPT2.
- L-carnitine [cytosol] + palmitoleoyl-carnitine [mitochondria] -> L-carnitine [mitochondria] + palmitoleoyl-carnitine [cytosol]. MAR02638, encoded by SLC22A9 or SLC22A1 or SLC25A20 or SLC25A29 or SLC22A4. PMID 14598172, 18406340, 6361812, 8132483, 1735445, 1988962, 2351134, 2355017, 7892212. Closed in the default model.
- (8Z,11Z,14Z,17Z)-eicosatetraenoylcarnitine [cytosol] + L-carnitine [mitochondria] -> (8Z,11Z,14Z,17Z)-eicosatetraenoylcarnitine [mitochondria] + L-carnitine [cytosol]. MAR02718, encoded by SLC22A9 or SLC22A1 or SLC25A20 or SLC25A29 or SLC22A4. Closed in the default model.
- heptadecanoylcarnitine [mitochondria] + L-carnitine [cytosol] -> heptadecanoylcarnitine [cytosol] + L-carnitine [mitochondria]. MAR02644, encoded by SLC22A9 or SLC22A1 or SLC25A20 or SLC25A29 or SLC22A4. Closed in the default model.
- (8Z,11Z,14Z,17Z)-eicosatetraenoyl-CoA + L-carnitine -> (8Z,11Z,14Z,17Z)-eicosatetraenoylcarnitine + CoA in the mitochondria. MAR02719 (EC 2.3.1.7), encoded by CRAT or CPT2. Closed in the default model.
- (5Z,8Z,11Z,14Z,17Z)-eicosapentaenoylcarnitine [cytosol] + L-carnitine [mitochondria] -> (5Z,8Z,11Z,14Z,17Z)-eicosapentaenoylcarnitine [mitochondria] + L-carnitine [cytosol]. MAR02722, encoded by SLC22A9 or SLC22A1 or SLC25A20 or SLC25A29 or SLC22A4. Closed in the default model.
- L-carnitine [cytosol] + stearoylcarnitine [mitochondria] -> L-carnitine [mitochondria] + stearoylcarnitine [cytosol]. MAR02655, encoded by SLC22A9 or SLC22A1 or SLC25A20 or SLC25A29 or SLC22A4. Closed in the default model.
- (5Z,8Z,11Z,14Z,17Z)-eicosapentaenoyl-CoA + L-carnitine -> (5Z,8Z,11Z,14Z,17Z)-eicosapentaenoylcarnitine + CoA in the mitochondria. MAR02724 (EC 2.3.1.7), encoded by CRAT or CPT2. Closed in the default model.
- (7Z,10Z,13Z,16Z,19Z)-docosapentaenoylcarnitine [cytosol] + L-carnitine [mitochondria] -> (7Z,10Z,13Z,16Z,19Z)-docosapentaenoylcarnitine [mitochondria] + L-carnitine [cytosol]. MAR02727, encoded by SLC22A9 or SLC22A1 or SLC25A20 or SLC25A29 or SLC22A4. Closed in the default model.
- L-carnitine [cytosol] + octadecenoylcarnitine(7) [mitochondria] -> L-carnitine [mitochondria] + octadecenoylcarnitine(7) [cytosol]. MAR02661, encoded by SLC22A9 or SLC22A1 or SLC25A20 or SLC25A29 or SLC22A4. Closed in the default model.
- (7Z,10Z,13Z,16Z,19Z)-docosapentaenoyl-CoA + L-carnitine -> (7Z,10Z,13Z,16Z,19Z)-docosapentaenoylcarnitine + CoA in the mitochondria. MAR02729 (EC 2.3.1.7), encoded by CRAT or CPT2. Closed in the default model.
- (4Z,7Z,10Z,13Z,16Z,19Z)-docosahexaenoyl-CoA + L-carnitine <-> CoA + docosahexaenoylcarnitine in the mitochondria. MAR02732 (EC 2.3.1.7), encoded by CRAT or CPT2.
- docosahexaenoylcarnitine [mitochondria] + L-carnitine [cytosol] -> docosahexaenoylcarnitine [cytosol] + L-carnitine [mitochondria]. MAR02731, encoded by SLC22A9 or SLC22A1 or SLC25A20 or SLC25A29 or SLC22A4. Closed in the default model.
- (11Z,14Z,17Z)-eicosatrienoylcarnitine [cytosol] + L-carnitine [mitochondria] -> (11Z,14Z,17Z)-eicosatrienoylcarnitine [mitochondria] + L-carnitine [cytosol]. MAR02734, encoded by SLC22A9 or SLC22A1 or SLC25A20 or SLC25A29 or SLC22A4. Closed in the default model.
- L-carnitine [cytosol] + L-oleoylcarnitine [mitochondria] -> L-carnitine [mitochondria] + L-oleoylcarnitine [cytosol]. MAR02664, encoded by SLC22A9 or SLC22A1 or SLC25A20 or SLC25A29 or SLC22A4. PMID 14598172, 18406340, 6361812, 8132483, 1735445, 1988962, 2351134, 2355017, 7892212. Closed in the default model.
- (11Z,14Z,17Z)-eicosatrienoyl-CoA + L-carnitine -> (11Z,14Z,17Z)-eicosatrienoylcarnitine + CoA in the mitochondria. MAR02735 (EC 2.3.1.7), encoded by CRAT or CPT2. Closed in the default model.
- 13,16,19-docosatrienoylcarnitine [cytosol] + L-carnitine [mitochondria] -> 13,16,19-docosatrienoylcarnitine [mitochondria] + L-carnitine [cytosol]. MAR02737, encoded by SLC22A9 or SLC22A1 or SLC25A20 or SLC25A29 or SLC22A4. Closed in the default model.
- L-carnitine [cytosol] + nonadecanoylcarnitine [mitochondria] -> L-carnitine [mitochondria] + nonadecanoylcarnitine [cytosol]. MAR02676, encoded by SLC22A9 or SLC22A1 or SLC25A20 or SLC25A29 or SLC22A4. Closed in the default model.
- 13,16,19-docosatrienoyl-CoA + L-carnitine -> 13,16,19-docosatrienoylcarnitine + CoA in the mitochondria. MAR02738 (EC 2.3.1.7), encoded by CRAT or CPT2. Closed in the default model.
- 10,13,16,19-docosatetraenoylcarnitine [cytosol] + L-carnitine [mitochondria] -> 10,13,16,19-docosatetraenoylcarnitine [mitochondria] + L-carnitine [cytosol]. MAR02740, encoded by SLC22A9 or SLC22A1 or SLC25A20 or SLC25A29 or SLC22A4. Closed in the default model.
- eicosanoylcarnitine [mitochondria] + L-carnitine [cytosol] -> eicosanoylcarnitine [cytosol] + L-carnitine [mitochondria]. MAR02679, encoded by SLC22A9 or SLC22A1 or SLC25A20 or SLC25A29 or SLC22A4. Closed in the default model.
- 10,13,16,19-docosatetraenoyl-CoA + L-carnitine -> 10,13,16,19-docosatetraenoylcarnitine + CoA in the mitochondria. MAR02741 (EC 2.3.1.7), encoded by CRAT or CPT2. Closed in the default model.
- CoA + gamma-linolenoylcarnitine <-> gamma-linolenoyl-CoA + L-carnitine in the mitochondria. MAR02750 (EC 2.3.1.7), encoded by CRAT or CPT2.
- (7Z,10Z,13Z,16Z)-docosatetraenoyl-CoA + L-carnitine -> CoA + ocosatetraenoylcarnitine in the mitochondria. MAR02761 (EC 2.3.1.7), encoded by CRAT or CPT2. Closed in the default model.
- L-carnitine [cytosol] + ocosatetraenoylcarnitine [mitochondria] -> L-carnitine [mitochondria] + ocosatetraenoylcarnitine [cytosol]. MAR02760, encoded by SLC22A9 or SLC22A1 or SLC25A20 or SLC25A29 or SLC22A4. Closed in the default model.
- (4Z,7Z,10Z,13Z,16Z)-docosapentaenoylcarnitine [cytosol] + L-carnitine [mitochondria] -> (4Z,7Z,10Z,13Z,16Z)-docosapentaenoylcarnitine [mitochondria] + L-carnitine [cytosol]. MAR02764, encoded by SLC22A9 or SLC22A1 or SLC25A20 or SLC25A29 or SLC22A4. Closed in the default model.
- (4Z,7Z,10Z,13Z,16Z)-docosapentaenoyl-CoA + L-carnitine <-> (4Z,7Z,10Z,13Z,16Z)-docosapentaenoylcarnitine + CoA in the mitochondria. MAR02766 (EC 2.3.1.7), encoded by CRAT or CPT2.
- L-carnitine [cytosol] + octadecatrienoylcarnitine [mitochondria] -> L-carnitine [mitochondria] + octadecatrienoylcarnitine [cytosol]. MAR02712, encoded by SLC22A9 or SLC22A1 or SLC25A20 or SLC25A29 or SLC22A4. Closed in the default model.
- (11Z,14Z)-eicosadienoyl-CoA + L-carnitine -> CoA + eicosadienoylcarnitine in the mitochondria. MAR02770 (EC 2.3.1.7), encoded by CRAT or CPT2. Closed in the default model.
- eicosadienoylcarnitine [mitochondria] + L-carnitine [cytosol] -> eicosadienoylcarnitine [cytosol] + L-carnitine [mitochondria]. MAR02769, encoded by SLC22A9 or SLC22A1 or SLC25A20 or SLC25A29 or SLC22A4. Closed in the default model.
- (13Z,16Z)-docosadienoylcarnitine [cytosol] + L-carnitine [mitochondria] -> (13Z,16Z)-docosadienoylcarnitine [mitochondria] + L-carnitine [cytosol]. MAR02772, encoded by SLC22A9 or SLC22A1 or SLC25A20 or SLC25A29 or SLC22A4. Closed in the default model.
- L-carnitine [cytosol] + linoleic-carnitine [mitochondria] -> L-carnitine [mitochondria] + linoleic-carnitine [cytosol]. MAR02744, encoded by SLC22A9 or SLC22A1 or SLC25A20 or SLC25A29 or SLC22A4. Closed in the default model.
- (13Z,16Z)-docosadienoyl-CoA + L-carnitine -> (13Z,16Z)-docosadienoylcarnitine + CoA + H+ in the mitochondria. MAR02773 (EC 2.3.1.7), encoded by CRAT or CPT2. Closed in the default model.
- 10,13,16-docosatrienoylcarnitine [cytosol] + L-carnitine [mitochondria] -> 10,13,16-docosatrienoylcarnitine [mitochondria] + L-carnitine [cytosol]. MAR02775, encoded by SLC22A9 or SLC22A1 or SLC25A20 or SLC25A29 or SLC22A4. Closed in the default model.
- gamma-linolenoylcarnitine [mitochondria] + L-carnitine [cytosol] -> gamma-linolenoylcarnitine [cytosol] + L-carnitine [mitochondria]. MAR02748, encoded by SLC22A9 or SLC22A1 or SLC25A20 or SLC25A29 or SLC22A4. Closed in the default model.
- 10,13,16-docosatrienoyl-CoA + L-carnitine -> 10,13,16-docosatrienoylcarnitine + CoA in the mitochondria. MAR02776 (EC 2.3.1.7), encoded by CRAT or CPT2. Closed in the default model.
- 4(R),8-dimethyl-nonanoyl-CoA + L-carnitine <-> 4,8-dimethylnonanoylcarnitine + CoA in the mitochondria. MAR03519, no gene assigned. MetaNetX MNXR96377.
- 4,8-dimethylnonanoylcarnitine [cytosol] + L-carnitine [mitochondria] -> 4,8-dimethylnonanoylcarnitine [mitochondria] + L-carnitine [cytosol]. MAR03520, no gene assigned. MetaNetX MNXR97625. Closed in the default model.
- eicosatrienoylcarnitine [mitochondria] + L-carnitine [cytosol] -> eicosatrienoylcarnitine [cytosol] + L-carnitine [mitochondria]. MAR02753, encoded by SLC22A9 or SLC22A1 or SLC25A20 or SLC25A29 or SLC22A4. Closed in the default model.
- 2(S),6-dimethyl-heptanoyl-CoA + L-carnitine -> 2,6-dimethylheptanoyl-carnitine + CoA in the mitochondria. MAR08417, no gene assigned. MetaNetX MNXR97521. Closed in the default model.
- 2,6-dimethylheptanoyl-carnitine [cytosol] + L-carnitine [mitochondria] -> 2,6-dimethylheptanoyl-carnitine [mitochondria] + L-carnitine [cytosol]. MAR08418, no gene assigned. MetaNetX MNXR96377. Closed in the default model.
- arachidonyl-carnitine [mitochondria] + L-carnitine [cytosol] -> arachidonyl-carnitine [cytosol] + L-carnitine [mitochondria]. MAR02757, encoded by SLC22A9 or SLC22A1 or SLC25A20 or SLC25A29 or SLC22A4. Closed in the default model.
- CoA + malonyl-carnitin -> L-carnitine + malonyl-CoA in the mitochondria. MAR02601 (EC 2.3.1.7), encoded by CRAT or CPT2. PMID 1735445, 1988962, 2355017, 6361812, 7892212. KEGG R01923; MetaNetX MNXR105343, MNXR107232. Closed in the default model.
- CoA + L-octanoylcarnitine -> L-carnitine + octanoyl-CoA in the mitochondria. MAR00163 (EC 2.3.1.137), encoded by CROT. PMID 1735445, 1988962, 2355017, 6361812, 7892212. KEGG R03779; MetaNetX MNXR108416, MNXR96425. Closed in the default model.
- CoA + tridecanoylcarnitine -> L-carnitine + tridecanoyl-CoA in the mitochondria. MAR02607 (EC 2.3.1.7), encoded by CRAT or CPT2. Closed in the default model.
- CoA + tetradecanoylcarnitine -> L-carnitine + myristoyl-CoA in the mitochondria. MAR02610 (EC 2.3.1.7), encoded by CRAT or CPT2. Closed in the default model.
- CoA + pentadecanoylcarnitine -> L-carnitine + pentadecanoyl-CoA in the mitochondria. MAR02625 (EC 2.3.1.7), encoded by CRAT or CPT2. Closed in the default model.
- CoA + L-palmitoylcarnitine -> L-carnitine + palmitoyl-CoA in the mitochondria. MAR02630 (EC 2.3.1.7), encoded by CRAT or CPT2. PMID 1735445, 1988962, 2355017, 6361812, 7892212, 7711730. KEGG R01923; MetaNetX MNXR107232, MNXR96384. Closed in the default model.
- CoA + palmitoleoyl-carnitine -> L-carnitine + palmitoleoyl-CoA in the mitochondria. MAR02640 (EC 2.3.1.7), encoded by CRAT or CPT2. PMID 1735445, 1988962, 2355017, 6361812, 7892212. KEGG R01923; MetaNetX MNXR107232. Closed in the default model.
- CoA + stearoylcarnitine -> L-carnitine + stearoyl-CoA in the mitochondria. MAR02656 (EC 2.3.1.7), encoded by CRAT or CPT2. Closed in the default model.
- CoA + octadecenoylcarnitine(7) -> cis-vaccenoyl-CoA + L-carnitine in the mitochondria. MAR02662 (EC 2.3.1.7), encoded by CRAT or CPT2. Closed in the default model.
- CoA + L-oleoylcarnitine -> L-carnitine + oleoyl-CoA in the mitochondria. MAR02665 (EC 2.3.1.7), encoded by CRAT or CPT2. PMID 1735445, 1988962, 2355017, 6361812, 7892212. Closed in the default model.
- CoA + nonadecanoylcarnitine -> L-carnitine + nonadecanoyl-CoA in the mitochondria. MAR02677 (EC 2.3.1.7), encoded by CRAT or CPT2. Closed in the default model.
- CoA + eicosanoylcarnitine -> eicosanoyl-CoA + L-carnitine in the mitochondria. MAR02680 (EC 2.3.1.7), encoded by CRAT or CPT2. Closed in the default model.
- CoA + octadecatrienoylcarnitine -> L-carnitine + linolenoyl-CoA in the mitochondria. MAR02713 (EC 2.3.1.7), encoded by CRAT or CPT2. Closed in the default model.
- CoA + linoleic-carnitine -> L-carnitine + linoleoyl-CoA in the mitochondria. MAR02745 (EC 2.3.1.7), encoded by CRAT or CPT2.
- CoA + eicosatrienoylcarnitine -> dihomo-gamma-linolenoyl-CoA + L-carnitine in the mitochondria. MAR02754 (EC 2.3.1.7), encoded by CRAT or CPT2. Closed in the default model.
- arachidonyl-carnitine + CoA -> arachidonyl-CoA + L-carnitine in the mitochondria. MAR02758 (EC 2.3.1.7), encoded by CRAT or CPT2. KEGG R01923. Closed in the default model.